Miscellaneous in Enterococcus faecium TX0133a04
Subsystem of AGORA2 Enterococcus faecium TX0133a04, a genome-scale metabolic model of Enterococcus faecium TX0133a04, version 2.01. It holds 10 reactions and 20 genes.

1. Amide hydrolase (AMDH)
   Amide + Water <=> R total + Ammonium  (cytosol)
   Genes: HMPREF9525_RS10335 or (WP_002287105.1 or HMPREF9525_RS14250)

2. D-Glyceraldehyde 3-phosphate phosphatase (GLYALDPP)
   L-arginine + Glyceraldehyde 3-phosphate <=> proton + L-N2-(2-Carboxyethyl)arginine + hydrogenphosphate  (cytosol)
   Genes: HMPREF9525_RS10245 or WP_002289003.1 or E6A31_RS03120 or HMPREF9525_RS02865

3. Carboxylic Acid Dissociation (H2CO3D), EC 4.2.1.1
   Carbon dioxide + Water <=> proton + Bicarbonate  (cytosol)
   Genes: WP_002288887.1

4. alcohol:NAD+ oxidoreductase (OHNADOR)
   2-Hydroxymethylnaphthalene + Nicotinamide adenine dinucleotide <=> 2-Naphthaldehyde + proton + Nicotinamide adenine dinucleotide - reduced  (cytosol)
   Genes: E6A31_RS13330 or E6A31_RS02965 or HMPREF9525_RS13975 or HMPREF9525_RS07345 or E6A31_RS00955 or WP_002287572.1 or E6A31_RS07065 or E6A31_RS07060

5. alcohol:NAD+ oxidoreductase (OHOR)
   1-Hydroxymethylnaphthalene + Nicotinamide adenine dinucleotide <=> 1-Naphthaldehyde + proton + Nicotinamide adenine dinucleotide - reduced  (cytosol)
   Genes: E6A31_RS07060 or E6A31_RS07065 or E6A31_RS00955 or WP_002287572.1 or HMPREF9525_RS07345 or E6A31_RS02965 or HMPREF9525_RS13975 or E6A31_RS13330

6. primary_alcohol:NAD+ oxidoreductase (POHNADOR)
   Primary alcohol + Nicotinamide adenine dinucleotide <=> Aldehyde + proton + Nicotinamide adenine dinucleotide - reduced  (cytosol)
   Genes: E6A31_RS07065 or E6A31_RS07060 or WP_002287572.1 or E6A31_RS00955 or HMPREF9525_RS07345 or E6A31_RS02965 or HMPREF9525_RS13975 or E6A31_RS13330

7. [Acetyl-CoA carboxylase] phosphate phosphohydrolase (PPH)
   [Acetyl-CoA carboxylase] phosphate + Water <=> [Acetyl-CoA carboxylase] + proton + hydrogenphosphate  (cytosol)
   Genes: WP_002294249.1

8. Secondary_alcohol:NAD+ oxidoreductase (SOHOR)
   Secondary alcohol + Nicotinamide adenine dinucleotide <=> proton + Ketone + Nicotinamide adenine dinucleotide - reduced  (cytosol)
   Genes: E6A31_RS13330 or HMPREF9525_RS13975 or E6A31_RS02965 or HMPREF9525_RS07345 or E6A31_RS00955 or WP_002287572.1 or E6A31_RS07060 or E6A31_RS07065

9. CTP:D-Tagatose 6-Phosphate 1-Phosphotransferase (r0610)
   D-tagatofuranose 6-phosphate(2-) + CTP <=> D-tagatofuranose 1,6-bisphosphate(4-) + CDP + proton  (cytosol)
   Genes: HMPREF9525_RS10380 or HMPREF9525_RS07455 or HMPREF9525_RS05280

10. ITP:D-Tagatose 6-Phosphate 1-Phosphotransferase (r0611)
   D-tagatofuranose 6-phosphate(2-) + ITP(3-) <=> D-tagatofuranose 1,6-bisphosphate(4-) + proton + IDP(3-)  (cytosol)
   Genes: HMPREF9525_RS07455 or HMPREF9525_RS05280 or HMPREF9525_RS10380

Genes: HMPREF9525_RS10335, WP_002287105.1, HMPREF9525_RS14250, HMPREF9525_RS10245, WP_002289003.1, E6A31_RS03120, HMPREF9525_RS02865, WP_002288887.1, E6A31_RS13330, E6A31_RS02965, HMPREF9525_RS13975, HMPREF9525_RS07345, E6A31_RS00955, WP_002287572.1, E6A31_RS07065, E6A31_RS07060, WP_002294249.1, HMPREF9525_RS10380, HMPREF9525_RS07455, HMPREF9525_RS05280